odd iso-branched-chain fatty acid biosynthesis in an organism or community that the file does not name
Subsystem of 370_genome (pavan-kumar-s/community_modelling), a genome-scale metabolic model of an organism or community that the file does not name. It holds 44 reactions and 5 genes.

1. L-Leucine:2-oxoglutarate aminotransferase (rxn00806_c0), EC 2.6.1.42
   2-Oxoglutarate + L-Leucine <=> L-Glutamate + 4MOP  (cytosol)
   Genes: NODE_1_553778_554845 or NODE_1_156009_157103
   KEGG R01090; MetaNetX MNXR96229

2. L-Valine:2-oxoglutarate aminotransferase (rxn00903_c0), EC 2.6.1.42
   2-Oxoglutarate + L-Valine <=> L-Glutamate + 3-Methyl-2-oxobutanoate  (cytosol)
   Genes: NODE_1_553778_554845 or NODE_1_156009_157103
   KEGG R01214; MetaNetX MNXR96230

3. L-Isoleucine:2-oxoglutarate aminotransferase (rxn01575_c0), EC 2.6.1.42
   2-Oxoglutarate + L-Isoleucine <=> L-Glutamate + 3MOP  (cytosol)
   Genes: NODE_1_553778_554845 or NODE_1_156009_157103
   KEGG R02199; MetaNetX MNXR96228

4. (S)-3-methyl-2-oxopentanoate:NAD+ 2-oxidoreductase (CoA-methylbutanoylating) (rxn02269_c0), EC 1.2.1.25
   NAD + CoA + 3MOP => CO2 + NADH + 2-Methylbutyryl-CoA  (cytosol)
   Genes: NODE_1_258331_256850
   MetaNetX MNXR102174

5. 3-methyl-2-oxobutanoate:NAD+ oxidoreductase (CoA-mehtylpropanoylating) (rxn00899_c0), EC 1.2.1.25
   NAD + CoA + 3-Methyl-2-oxobutanoate => CO2 + NADH + Isobutyryl-CoA  (cytosol)
   Genes: NODE_1_258331_256850
   KEGG R01210; MetaNetX MNXR102173

6. 4-methyl-2-oxopentanoate:NAD+ oxidoreductase (CoA-mehtylpropanoylating) (rxn01207_c0), EC 1.2.1.25
   NAD + CoA + 4MOP => CO2 + NADH + Isovaleryl-CoA  (cytosol)
   Genes: NODE_1_258331_256850
   KEGG R01651; MetaNetX MNXR102172

7. Butyryl-[acyl-carrier protein]:malonyl-CoA C-acyltransferase(decarboxylating, oxoacyl- and enoyl-reducing) (rxn05322_c0), EC 2.3.1.86
   H+ + NADH + But-2-enoyl-[acyl-carrier protein] => NAD + Butyryl-ACP  (cytosol)
   Genes: NODE_2_509040_499525
   KEGG R04429; MetaNetX MNXR108883

8. butyryl-[acyl-carrier protein]:malonyl-[acyl-carrier-protein] C-acyltransferase (decarboxylating) (rxn05346_c0), EC 2.3.1.86
   H+ + Butyryl-ACP + Malonyl-acyl-carrierprotein- => CO2 + 3-Oxohexanoyl-[acp] + ACP  (cytosol)
   Genes: NODE_2_509040_499525
   KEGG R04952; MetaNetX MNXR109245

9. (3R)-3-Hydroxyhexanoyl-[acyl-carrier-protein]:NADP+ oxidoreductase (rxn05337_c0), EC 2.3.1.86
   NADP + D-3-Hydroxyhexanoyl-[acp] <=> H+ + NADPH + 3-Oxohexanoyl-[acp]  (cytosol)
   Genes: NODE_2_509040_499525
   KEGG R04953; MetaNetX MNXR94952

10. Dodecanoyl-[acyl-carrier protein]:malonyl-CoA C-acyltransferase(decarboxylating, oxoacyl- and enoyl-reducing) (rxn05324_c0), EC 2.3.1.86
   H+ + NADH + (2E)-Dodecenoyl-[acp] => NAD + Dodecanoyl-ACP  (cytosol)
   Genes: NODE_2_509040_499525
   KEGG R04724; MetaNetX MNXR109080

11. dodecanoyl-[acyl-carrier-protein]:malonyl-[acyl-carrier-protein] C-acyltransferase (decarboxylating) (rxn05345_c0), EC 2.3.1.86
   H+ + Dodecanoyl-ACP + Malonyl-acyl-carrierprotein- => CO2 + 3-oxotetradecanoyl-acp + ACP  (cytosol)
   Genes: NODE_2_509040_499525
   KEGG R04726; MetaNetX MNXR109082

12. (3R)-3-Hydroxytetradecanoyl-[acyl-carrier-protein]:NADP+ oxidoreductase (rxn05342_c0), EC 2.3.1.86
   NADP + HMA <=> H+ + NADPH + 3-oxotetradecanoyl-acp  (cytosol)
   Genes: NODE_2_509040_499525
   KEGG R04566; MetaNetX MNXR94944

13. Dodecanoyl-[acyl-carrier-protein] hydrolase (rxn06556_c0), EC 3.1.2.21
   H2O + Dodecanoyl-ACP => H+ + ACP + ddca  (cytosol)
   Genes: NODE_3_358949_357063
   KEGG R04014; MetaNetX MNXR108591

14. (3R)-3-Hydroxybutanoyl-[acyl-carrier-protein] hydro-lyase (rxn05330_c0), EC 2.3.1.86
   D-3-Hydroxyhexanoyl-[acp] <=> H2O + (2E)-Hexenoyl-[acp]  (cytosol)
   Genes: NODE_2_509040_499525
   KEGG R04954; MetaNetX MNXR94887

15. Hexanoyl-[acyl-carrier protein]:malonyl-CoA C-acyltransferase(decarboxylating, oxoacyl- and enoyl-reducing) (rxn05326_c0), EC 2.3.1.86
   H+ + NADH + (2E)-Hexenoyl-[acp] => NAD + Hexanoyl-ACP  (cytosol)
   Genes: NODE_2_509040_499525
   KEGG R04955; MetaNetX MNXR109246

16. hexanoyl-[acyl-carrier protein]:malonyl-[acyl-carrier-protein] C-acyltransferase (decarboxylating) (rxn05350_c0), EC 2.3.1.86
   H+ + Hexanoyl-ACP + Malonyl-acyl-carrierprotein- => CO2 + 3-oxooctanoyl-acp + ACP  (cytosol)
   Genes: NODE_2_509040_499525
   KEGG R04957; MetaNetX MNXR109248

17. (3R)-3-Hydroxyoctanoyl-[acyl-carrier-protein]:NADP+ oxidoreductase (rxn05341_c0), EC 2.3.1.86
   NADP + (R)-3-Hydroxyoctanoyl-[acyl-carrier protein] <=> H+ + NADPH + 3-oxooctanoyl-acp  (cytosol)
   Genes: NODE_2_509040_499525
   KEGG R04536; MetaNetX MNXR94953

18. Hexanoyl-[acyl-carrier protein]:oxoacyl- and enoyl-reducing and thioester-hydrolysing) (rxn05357_c0), EC 2.3.1.86, 2.3.1.85
   H+ + NADPH + (2E)-Hexenoyl-[acp] => NADP + Hexanoyl-ACP  (cytosol)
   Genes: NODE_2_509040_499525
   KEGG R04956; MetaNetX MNXR109247

19. (3R)-3-Hydroxypalmitoyl-[acyl-carrier-protein] hydro-lyase (rxn05332_c0), EC 2.3.1.86
   R-3-hydroxypalmitoyl-acyl-carrierprotein- <=> H2O + (2E)-Hexadecenoyl-[acp]  (cytosol)
   Genes: NODE_2_509040_499525
   KEGG R04544; MetaNetX MNXR94881

20. Hexadecanoyl-[acyl-carrier protein]:malonyl-CoA C-acyltransferase(decarboxylating, oxoacyl- and enoyl-reducing) (rxn05328_c0), EC 2.3.1.86
   H+ + NADH + (2E)-Hexadecenoyl-[acp] => NAD + hexadecanoyl-acp  (cytosol)
   Genes: NODE_2_509040_499525
   KEGG R04969; MetaNetX MNXR109258

21. Hexadecanoyl-[acyl-carrier protein:malonyl-CoA C-acyltransferase(decarboxylating, oxoacyl- and enoyl-reducing and thioester-hydrolysing) (rxn05354_c0), EC 2.3.1.86, 2.3.1.85
   H+ + NADPH + (2E)-Hexadecenoyl-[acp] => NADP + hexadecanoyl-acp  (cytosol)
   Genes: NODE_2_509040_499525
   KEGG R04970; MetaNetX MNXR109259

22. (3R)-3-Hydroxybutanoyl-[acyl-carrier-protein] hydro-lyase (rxn05334_c0), EC 2.3.1.86
   (R)-3-Hydroxyoctanoyl-[acyl-carrier protein] => H2O + (2E)-Octenoyl-[acp]  (cytosol)
   Genes: NODE_2_509040_499525
   KEGG R04537; MetaNetX MNXR94888

23. Octanoyl-[acyl-carrier protein]:malonyl-CoA C-acyltransferase(decarboxylating, oxoacyl- and enoyl-reducing) (rxn05325_c0), EC 2.3.1.86
   H+ + NADH + (2E)-Octenoyl-[acp] => NAD + Octanoyl-ACP  (cytosol)
   Genes: NODE_2_509040_499525
   KEGG R04958; MetaNetX MNXR109249

24. Octanoyl-[acyl-carrier protein]:malonyl-[acyl-carrier-protein] C-acyltransferase (decarboxylating) (rxn05343_c0), EC 2.3.1.86
   H+ + Octanoyl-ACP + Malonyl-acyl-carrierprotein- => CO2 + 3-oxodecanoyl-acp + ACP  (cytosol)
   Genes: NODE_2_509040_499525
   KEGG R04960; MetaNetX MNXR109251

25. (3R)-3-Hydroxydecanoyl-[acyl-carrier-protein]:NADP+ oxidoreductase (rxn05338_c0), EC 2.3.1.86
   H+ + NADPH + 3-oxodecanoyl-acp => NADP + (R)-3-Hydroxydecanoyl-[acyl-carrier protein]  (cytosol)
   Genes: NODE_2_509040_499525
   KEGG R04534; MetaNetX MNXR94941

26. (3R)-3-Hydroxybutanoyl-[acyl-carrier-protein] hydro-lyase (rxn05333_c0), EC 2.3.1.86
   (R)-3-Hydroxydecanoyl-[acyl-carrier protein] <=> H2O + (2E)-Decenoyl-[acp]  (cytosol)
   Genes: NODE_2_509040_499525
   KEGG R04535; MetaNetX MNXR94876

27. Decanoyl-[acyl-carrier protein]:malonyl-CoA C-acyltransferase(decarboxylating, oxoacyl- and enoyl-reducing) (rxn05327_c0), EC 2.3.1.86
   H+ + NADH + (2E)-Decenoyl-[acp] => NAD + Decanoyl-ACP  (cytosol)
   Genes: NODE_2_509040_499525
   KEGG R04961; MetaNetX MNXR109252

28. Decanoyl-[acyl-carrier protein]:malonyl-[acyl-carrier-protein] C-acyltransferase (decarboxylating) (rxn05348_c0), EC 2.3.1.86
   H+ + Decanoyl-ACP + Malonyl-acyl-carrierprotein- => CO2 + 3-oxododecanoyl-acp + ACP  (cytosol)
   Genes: NODE_2_509040_499525
   KEGG R04963; MetaNetX MNXR109254

29. (3R)-3-Hydroxydodecanoyl-[acyl-carrier-protein]:NADP+ oxidoreductase (rxn05340_c0), EC 2.3.1.86
   NADP + D-3-Hydroxydodecanoyl-[acp] <=> H+ + NADPH + 3-oxododecanoyl-acp  (cytosol)
   Genes: NODE_2_509040_499525
   KEGG R04964; MetaNetX MNXR94942

30. fatty-acyl-ACP hydrolase (rxn08433_c0), EC 3.1.2.14
   H2O + Decanoyl-ACP => H+ + ACP + Decanoate  (cytosol)
   KEGG R08158; MetaNetX MNXR111735

31. Decanoyl-[acyl-carrier protein]:malonyl-CoA C-acyltransferase(decarboxylating, oxoacyl- and enoyl-reducing and thioester-hydrolysing) (rxn05356_c0), EC 2.3.1.86, 2.3.1.85
   H+ + NADPH + (2E)-Decenoyl-[acp] => NADP + Decanoyl-ACP  (cytosol)
   Genes: NODE_2_509040_499525
   KEGG R04962; MetaNetX MNXR109253

32. fatty-acyl-ACP hydrolase (rxn08438_c0), EC 3.1.2.14
   H2O + Octanoyl-ACP => H+ + ACP + octanoate  (cytosol)
   KEGG R08157; MetaNetX MNXR111734

33. Octanoyl-[acyl-carrier protein]:malonyl-CoA C-acyltransferase(decarboxylating, oxoacyl- and enoyl-reducing and thioester-hydrolysing) (rxn05352_c0), EC 2.3.1.86, 2.3.1.85
   H+ + NADPH + (2E)-Octenoyl-[acp] => NADP + Octanoyl-ACP  (cytosol)
   Genes: NODE_2_509040_499525
   KEGG R04959; MetaNetX MNXR109250

34. (3R)-3-Hydroxypalmitoyl-[acyl-carrier-protein] hydro-lyase (rxn05335_c0), EC 2.3.1.86
   HMA <=> H2O + (2E)-Tetradecenoyl-[acp]  (cytosol)
   Genes: NODE_2_509040_499525
   KEGG R04568; MetaNetX MNXR94879

35. Tetradecanoyl-[acyl-carrier protein]:malonyl-CoA C-acyltransferase(decarboxylating, oxoacyl- and enoyl-reducing) (rxn05323_c0), EC 2.3.1.86
   H+ + NADH + (2E)-Tetradecenoyl-[acp] => NAD + Myristoyl-ACP  (cytosol)
   Genes: NODE_2_509040_499525
   KEGG R04966; MetaNetX MNXR109255

36. Tetradecanoyl-[acyl-carrier protein]:malonyl-[acyl-carrier-protein] C-acyltransferase (decarboxylating) (rxn05344_c0), EC 2.3.1.86
   H+ + Myristoyl-ACP + Malonyl-acyl-carrierprotein- => CO2 + 3-oxohexadecanoyl-acp + ACP  (cytosol)
   Genes: NODE_2_509040_499525
   KEGG R04968; MetaNetX MNXR109257

37. (3R)-3-Hydroxypalmitoyl-[acyl-carrier-protein]:NADP+ oxidoreductase (rxn05336_c0), EC 2.3.1.86
   NADP + R-3-hydroxypalmitoyl-acyl-carrierprotein- <=> H+ + NADPH + 3-oxohexadecanoyl-acp  (cytosol)
   Genes: NODE_2_509040_499525
   KEGG R04543; MetaNetX MNXR94946

38. fatty-acyl-ACP hydrolase (rxn08434_c0), EC 3.1.2.14
   H2O + Myristoyl-ACP => H+ + ACP + Myristic acid  (cytosol)
   KEGG R08159; MetaNetX MNXR111736

39. Tetradecanoyl-[acyl-carrier protein]:malonyl-CoA C-acyltransferase(decarboxylating, oxoacyl- and enoyl-reducing and thioester-hydrolysing) (rxn05351_c0), EC 2.3.1.86, 2.3.1.85
   H+ + NADPH + (2E)-Tetradecenoyl-[acp] => NADP + Myristoyl-ACP  (cytosol)
   Genes: NODE_2_509040_499525
   KEGG R04967; MetaNetX MNXR109256

40. (3R)-3-Hydroxybutanoyl-[acyl-carrier protein]:NADP+ oxidoreductase (rxn05339_c0), EC 2.3.1.86
   NADP + (R)-3-Hydroxybutanoyl-[acyl-carrier protein] <=> H+ + NADPH + Acetoacetyl-ACP  (cytosol)
   Genes: NODE_2_509040_499525
   KEGG R04533; MetaNetX MNXR94951

41. Acyl-[acyl-carrier-protein]:malonyl-[acyl-carrier-protein] C-acyltransferase (decarboxylating) (rxn05347_c0), EC 2.3.1.86
   H+ + Malonyl-acyl-carrierprotein- + Acetyl-ACP => CO2 + Acetoacetyl-ACP + ACP  (cytosol)
   Genes: NODE_2_509040_499525
   KEGG R04355; MetaNetX MNXR100912

42. Dodecanoyl-[acyl-carrier protein]: malonyl-CoA C-acyltransferase(decarboxylating, oxoacyl- and enoyl-reducing and thioester-hydrolysing) (rxn05355_c0), EC 2.3.1.86, 2.3.1.85
   H+ + NADPH + (2E)-Dodecenoyl-[acp] => NADP + Dodecanoyl-ACP  (cytosol)
   Genes: NODE_2_509040_499525
   KEGG R04725; MetaNetX MNXR109081

43. fatty-acyl-ACP hydrolase (rxn09456_c0), EC 3.1.2.14
   H2O + Octadecanoyl-ACP => H+ + ACP + ocdca  (cytosol)

44. RXN-9548 (rxn34724_c0), EC 3.1.2.14
   H2O + Stearoyl-[acyl-carrier protein] => H+ + ACP + ocdca  (cytosol)

Genes: NODE_1_553778_554845, NODE_1_156009_157103, NODE_1_258331_256850, NODE_2_509040_499525, NODE_3_358949_357063